Polyprenyl Metabolism in an organism or community that the file does not name
Subsystem of SRR9275106.asm1 (Gibbons-Lab/2021_microbiome_course_data), a genome-scale metabolic model of an organism or community that the file does not name. It holds 8 reactions and 3 genes.
The model file names no subsystems; reactions are grouped by the subsystem or pathway that their identifiers have in BiGG, VMH, KEGG or MetaCyc, so a group may be only a fragment of its pathway.

1. HMEDS
   2-C-methyl-D-erythritol 2,4-cyclodiphosphate + 2 Reduced ferredoxin → 2 Oxidized ferredoxin + H2O + Hmbpp c  (cytosol)
   Genes: k141_63_21

2. HMEDR
   2 H+ + Hmbpp c + NADH → H2O + Isopentenyl diphosphate + NAD+  (cytosol)
   Genes: k141_63_131

3. DCPDPS
   Farnesyl diphosphate + 7 Isopentenyl diphosphate → (E,E,E,E,E,E,E,Z,Z) Decaprenyl diphosphate + 7 Diphosphate  (cytosol)
   MetaNetX MNXR97190

4. UDPDPS2
   (E,E,E,E,E,E,E,Z,Z) Decaprenyl diphosphate + Isopentenyl diphosphate + H+ → Diphosphate + Undecaprenyl diphosphate  (cytosol)
   Genes: k141_63_24
   MetaNetX MNXR105053

5. Decaprenyl synthase (DPPS), EC 2.5.1.91
   Farnesyl diphosphate + 7 Isopentenyl diphosphate → All trans Decaprenyl diphosphate + 7 Diphosphate  (cytosol)
   Genes: k141_63_24
   Rhea 27802, 27803; KEGG R09249; MetaNetX MNXR97778

6. Undecaprenyl-diphosphate synthase (UDPDPS)
   All trans Decaprenyl diphosphate + Isopentenyl diphosphate + H+ → Diphosphate + Undecaprenyl diphosphate  (cytosol)
   Genes: k141_63_24
   MetaNetX MNXR105052

7. IPDPUDCT
   Geranylgeranyl diphosphate + 7 Isopentenyl diphosphate + H+ → 7 Diphosphate + Undecaprenyl diphosphate  (cytosol)
   Genes: k141_63_24

8. 2C-methyl-D-erythritol 2,4 cyclodiphosphate dehydratase (MECDPDH)
   2-C-methyl-D-erythritol 2,4-cyclodiphosphate + H+ → 1-hydroxy-2-methyl-2-(E)-butenyl 4-diphosphate + H2O  (cytosol)
   Genes: k141_63_21
   MetaNetX MNXR101447

Genes: k141_63_24, k141_63_131, k141_63_21